A KEGG organism pathway
Organism: Solanum lycopersicum (tomato) (Eukaryotes > Plants > Eudicots > Nightshade family)
The steps and any description are KEGG's general ones. This genome's genes are matched to them by orthology.

## Reaction sequence 1
Step 1: Acetyl-[acyl-carrier protein] + Malonyl-[acyl-carrier protein] => Acetoacetyl-[acp]. Acetyl-[acyl-carrier protein] + Malonyl-[acyl-carrier protein] <=> Acetoacetyl-[acp] + CO2 + Acyl-carrier protein (R04355, EC 2.3.1.179). Catalysed by 3-oxoacyl-[acyl-carrier-protein] synthase II: 101245377, 101251311, 101253863, 101256463, 101264039, 101264230, 101267959.
Step 2: Acetoacetyl-[acp] => (3R)-3-Hydroxybutanoyl-[acyl-carrier protein]. (3R)-3-Hydroxybutanoyl-[acyl-carrier protein] + NADP+ <=> Acetoacetyl-[acp] + NADPH + H+ (R04533, EC 1.1.1.100). Catalysed by 3-oxoacyl-[acyl-carrier protein] reductase: 101249180, 101249464, 101255205, 101260342, 101264311, 109118694.
Step 3: (3R)-3-Hydroxybutanoyl-[acyl-carrier protein] => But-2-enoyl-[acyl-carrier protein]. (3R)-3-Hydroxybutanoyl-[acyl-carrier protein] <=> But-2-enoyl-[acyl-carrier protein] + H2O (R04428, EC 4.2.1.59). Catalysed by 3-hydroxyacyl-[acyl-carrier-protein] dehydratase: 101266461.
Step 4: But-2-enoyl-[acyl-carrier protein] => Butyryl-[acp]. Butyryl-[acp] + NAD+ <=> But-2-enoyl-[acyl-carrier protein] + NADH + H+ (R04429, EC 1.3.1.9). Catalysed by enoyl-[acyl-carrier protein] reductase I: 101248511, 101252237. Alternatively: Butyryl-[acp] + NADP+ <=> But-2-enoyl-[acyl-carrier protein] + NADPH + H+ (R04430, EC 1.3.1.10, 1.3.1.-). Catalysed by enoyl-[acyl-carrier protein] reductase I: 101248511, 101252237; mitochondrial enoyl-[acyl-carrier protein] reductase / trans-2-enoyl-CoA reductase: 101247598, 101253659, 101253969.
Step 5: Butyryl-[acp] + Malonyl-[acyl-carrier protein] => 3-Oxohexanoyl-[acp]. Butyryl-[acp] + Malonyl-[acyl-carrier protein] <=> 3-Oxohexanoyl-[acp] + CO2 + Acyl-carrier protein (R04952, EC 2.3.1.179). Catalysed by 3-oxoacyl-[acyl-carrier-protein] synthase II: 101245377, 101251311, 101253863, 101256463, 101264039, 101264230, 101267959.
Step 6: 3-Oxohexanoyl-[acp] => (3R)-3-Hydroxyhexanoyl-[acyl-carrier protein]. (3R)-3-Hydroxyhexanoyl-[acyl-carrier protein] + NADP+ <=> 3-Oxohexanoyl-[acp] + NADPH + H+ (R04953, EC 1.1.1.100). Catalysed by 3-oxoacyl-[acyl-carrier protein] reductase: 101249180, 101249464, 101255205, 101260342, 101264311, 109118694.
Step 7: (3R)-3-Hydroxyhexanoyl-[acyl-carrier protein] => trans-Hex-2-enoyl-[acp]. (3R)-3-Hydroxyhexanoyl-[acyl-carrier protein] <=> trans-Hex-2-enoyl-[acp] + H2O (R04954, EC 4.2.1.59). Catalysed by 3-hydroxyacyl-[acyl-carrier-protein] dehydratase: 101266461.
Step 8: trans-Hex-2-enoyl-[acp] => Hexanoyl-[acp]. Hexanoyl-[acp] + NAD+ <=> trans-Hex-2-enoyl-[acp] + NADH + H+ (R04955, EC 1.3.1.9). Catalysed by enoyl-[acyl-carrier protein] reductase I: 101248511, 101252237. Alternatively: Hexanoyl-[acp] + NADP+ <=> trans-Hex-2-enoyl-[acp] + NADPH + H+ (R04956, EC 1.3.1.10, 1.3.1.-). Catalysed by enoyl-[acyl-carrier protein] reductase I: 101248511, 101252237; mitochondrial enoyl-[acyl-carrier protein] reductase / trans-2-enoyl-CoA reductase: 101247598, 101253659, 101253969.
Step 9: Hexanoyl-[acp] + Malonyl-[acyl-carrier protein] => 3-Oxooctanoyl-[acp]. Hexanoyl-[acp] + Malonyl-[acyl-carrier protein] <=> 3-Oxooctanoyl-[acp] + CO2 + Acyl-carrier protein (R04957, EC 2.3.1.179). Catalysed by 3-oxoacyl-[acyl-carrier-protein] synthase II: 101245377, 101251311, 101253863, 101256463, 101264039, 101264230, 101267959.
Step 10: 3-Oxooctanoyl-[acp] => (3R)-3-Hydroxyoctanoyl-[acyl-carrier protein]. (3R)-3-Hydroxyoctanoyl-[acyl-carrier protein] + NADP+ <=> 3-Oxooctanoyl-[acp] + NADPH + H+ (R04536, EC 1.1.1.100). Catalysed by 3-oxoacyl-[acyl-carrier protein] reductase: 101249180, 101249464, 101255205, 101260342, 101264311, 109118694.
Step 11: (3R)-3-Hydroxyoctanoyl-[acyl-carrier protein] => trans-Oct-2-enoyl-[acp]. (3R)-3-Hydroxyoctanoyl-[acyl-carrier protein] <=> trans-Oct-2-enoyl-[acp] + H2O (R04537, EC 4.2.1.59). Catalysed by 3-hydroxyacyl-[acyl-carrier-protein] dehydratase: 101266461.
Step 12: trans-Oct-2-enoyl-[acp] => Octanoyl-[acp]. Octanoyl-[acp] + NAD+ <=> trans-Oct-2-enoyl-[acp] + NADH + H+ (R04958, EC 1.3.1.9). Catalysed by enoyl-[acyl-carrier protein] reductase I: 101248511, 101252237. Alternatively: Octanoyl-[acp] + NADP+ <=> trans-Oct-2-enoyl-[acp] + NADPH + H+ (R04959, EC 1.3.1.10, 1.3.1.-). Catalysed by enoyl-[acyl-carrier protein] reductase I: 101248511, 101252237; mitochondrial enoyl-[acyl-carrier protein] reductase / trans-2-enoyl-CoA reductase: 101247598, 101253659, 101253969.
Step 13: Octanoyl-[acp] + Malonyl-[acyl-carrier protein] => 3-Oxodecanoyl-[acp]. Octanoyl-[acp] + Malonyl-[acyl-carrier protein] <=> 3-Oxodecanoyl-[acp] + CO2 + Acyl-carrier protein (R04960, EC 2.3.1.179). Catalysed by 3-oxoacyl-[acyl-carrier-protein] synthase II: 101245377, 101251311, 101253863, 101256463, 101264039, 101264230, 101267959.
Step 14: 3-Oxodecanoyl-[acp] => (3R)-3-Hydroxydecanoyl-[acyl-carrier protein]. (3R)-3-Hydroxydecanoyl-[acyl-carrier protein] + NADP+ <=> 3-Oxodecanoyl-[acp] + NADPH (R04534, EC 1.1.1.100). Catalysed by 3-oxoacyl-[acyl-carrier protein] reductase: 101249180, 101249464, 101255205, 101260342, 101264311, 109118694.
Step 15: (3R)-3-Hydroxydecanoyl-[acyl-carrier protein] => trans-Dec-2-enoyl-[acp]. (3R)-3-Hydroxydecanoyl-[acyl-carrier protein] <=> trans-Dec-2-enoyl-[acp] + H2O (R04535, EC 4.2.1.59). Catalysed by 3-hydroxyacyl-[acyl-carrier-protein] dehydratase: 101266461.
Step 16: trans-Dec-2-enoyl-[acp] => Decanoyl-[acp]. Decanoyl-[acp] + NAD+ <=> trans-Dec-2-enoyl-[acp] + NADH + H+ (R04961, EC 1.3.1.9). Catalysed by enoyl-[acyl-carrier protein] reductase I: 101248511, 101252237. Alternatively: Decanoyl-[acp] + NADP+ <=> trans-Dec-2-enoyl-[acp] + NADPH + H+ (R04962, EC 1.3.1.10, 1.3.1.-). Catalysed by enoyl-[acyl-carrier protein] reductase I: 101248511, 101252237; mitochondrial enoyl-[acyl-carrier protein] reductase / trans-2-enoyl-CoA reductase: 101247598, 101253659, 101253969.
Step 17: Decanoyl-[acp] + Malonyl-[acyl-carrier protein] => 3-Oxododecanoyl-[acp]. Decanoyl-[acp] + Malonyl-[acyl-carrier protein] <=> 3-Oxododecanoyl-[acp] + CO2 + Acyl-carrier protein (R04963, EC 2.3.1.179). Catalysed by 3-oxoacyl-[acyl-carrier-protein] synthase II: 101245377, 101251311, 101253863, 101256463, 101264039, 101264230, 101267959.
Step 18: 3-Oxododecanoyl-[acp] => (3R)-3-Hydroxydodecanoyl-[acyl-carrier protein]. (3R)-3-Hydroxydodecanoyl-[acyl-carrier protein] + NADP+ <=> 3-Oxododecanoyl-[acp] + NADPH + H+ (R04964, EC 1.1.1.100). Catalysed by 3-oxoacyl-[acyl-carrier protein] reductase: 101249180, 101249464, 101255205, 101260342, 101264311, 109118694.
Step 19: (3R)-3-Hydroxydodecanoyl-[acyl-carrier protein] => trans-Dodec-2-enoyl-[acp]. (3R)-3-Hydroxydodecanoyl-[acyl-carrier protein] <=> trans-Dodec-2-enoyl-[acp] + H2O (R04965, EC 4.2.1.59). Catalysed by 3-hydroxyacyl-[acyl-carrier-protein] dehydratase: 101266461.
Step 20: trans-Dodec-2-enoyl-[acp] => Dodecanoyl-[acyl-carrier protein]. Dodecanoyl-[acyl-carrier protein] + NAD+ <=> trans-Dodec-2-enoyl-[acp] + NADH + H+ (R04724, EC 1.3.1.9). Catalysed by enoyl-[acyl-carrier protein] reductase I: 101248511, 101252237. Alternatively: Dodecanoyl-[acyl-carrier protein] + NADP+ <=> trans-Dodec-2-enoyl-[acp] + NADPH + H+ (R04725, EC 1.3.1.10, 1.3.1.-). Catalysed by enoyl-[acyl-carrier protein] reductase I: 101248511, 101252237; mitochondrial enoyl-[acyl-carrier protein] reductase / trans-2-enoyl-CoA reductase: 101247598, 101253659, 101253969.
Step 21: Dodecanoyl-[acyl-carrier protein] + Malonyl-[acyl-carrier protein] => 3-Oxotetradecanoyl-[acp]. Dodecanoyl-[acyl-carrier protein] + Malonyl-[acyl-carrier protein] <=> 3-Oxotetradecanoyl-[acp] + CO2 + Acyl-carrier protein (R04726, EC 2.3.1.179). Catalysed by 3-oxoacyl-[acyl-carrier-protein] synthase II: 101245377, 101251311, 101253863, 101256463, 101264039, 101264230, 101267959.
Step 22: 3-Oxotetradecanoyl-[acp] => (3R)-3-Hydroxytetradecanoyl-[acyl-carrier protein]. (3R)-3-Hydroxytetradecanoyl-[acyl-carrier protein] + NADP+ <=> 3-Oxotetradecanoyl-[acp] + NADPH + H+ (R04566, EC 1.1.1.100). Catalysed by 3-oxoacyl-[acyl-carrier protein] reductase: 101249180, 101249464, 101255205, 101260342, 101264311, 109118694.
Step 23: (3R)-3-Hydroxytetradecanoyl-[acyl-carrier protein] => trans-Tetradec-2-enoyl-[acp]. (3R)-3-Hydroxytetradecanoyl-[acyl-carrier protein] <=> trans-Tetradec-2-enoyl-[acp] + H2O (R04568, EC 4.2.1.59). Catalysed by 3-hydroxyacyl-[acyl-carrier-protein] dehydratase: 101266461.
Step 24: trans-Tetradec-2-enoyl-[acp] => Tetradecanoyl-[acp]. Tetradecanoyl-[acp] + NAD+ <=> trans-Tetradec-2-enoyl-[acp] + NADH + H+ (R04966, EC 1.3.1.9). Catalysed by enoyl-[acyl-carrier protein] reductase I: 101248511, 101252237. Alternatively: Tetradecanoyl-[acp] + NADP+ <=> trans-Tetradec-2-enoyl-[acp] + NADPH + H+ (R04967, EC 1.3.1.10, 1.3.1.-). Catalysed by enoyl-[acyl-carrier protein] reductase I: 101248511, 101252237; mitochondrial enoyl-[acyl-carrier protein] reductase / trans-2-enoyl-CoA reductase: 101247598, 101253659, 101253969.
Step 25: Tetradecanoyl-[acp] + Malonyl-[acyl-carrier protein] => 3-Oxohexadecanoyl-[acp]. Tetradecanoyl-[acp] + Malonyl-[acyl-carrier protein] <=> 3-Oxohexadecanoyl-[acp] + CO2 + Acyl-carrier protein (R04968, EC 2.3.1.179). Catalysed by 3-oxoacyl-[acyl-carrier-protein] synthase II: 101245377, 101251311, 101253863, 101256463, 101264039, 101264230, 101267959.
Step 26: 3-Oxohexadecanoyl-[acp] => (3R)-3-Hydroxypalmitoyl-[acyl-carrier protein]. (3R)-3-Hydroxypalmitoyl-[acyl-carrier protein] + NADP+ <=> 3-Oxohexadecanoyl-[acp] + NADPH + H+ (R04543, EC 1.1.1.100). Catalysed by 3-oxoacyl-[acyl-carrier protein] reductase: 101249180, 101249464, 101255205, 101260342, 101264311, 109118694.
Step 27: (3R)-3-Hydroxypalmitoyl-[acyl-carrier protein] => trans-Hexadec-2-enoyl-[acp]. (3R)-3-Hydroxypalmitoyl-[acyl-carrier protein] <=> trans-Hexadec-2-enoyl-[acp] + H2O (R04544, EC 4.2.1.59). Catalysed by 3-hydroxyacyl-[acyl-carrier-protein] dehydratase: 101266461.
Step 28: trans-Hexadec-2-enoyl-[acp] => Hexadecanoyl-[acp]. Hexadecanoyl-[acp] + NAD+ <=> trans-Hexadec-2-enoyl-[acp] + NADH + H+ (R04969, EC 1.3.1.9). Catalysed by enoyl-[acyl-carrier protein] reductase I: 101248511, 101252237. Alternatively: Hexadecanoyl-[acp] + NADP+ <=> trans-Hexadec-2-enoyl-[acp] + NADPH + H+ (R04970, EC 1.3.1.10, 1.3.1.-). Catalysed by enoyl-[acyl-carrier protein] reductase I: 101248511, 101252237; mitochondrial enoyl-[acyl-carrier protein] reductase / trans-2-enoyl-CoA reductase: 101247598, 101253659, 101253969.

## Reaction sequence 2
Step 1: Palmitoyl-CoA => trans-Hexadec-2-enoyl-CoA. Palmitoyl-CoA + FAD <=> trans-Hexadec-2-enoyl-CoA + FADH2 (R01279, EC 1.3.3.6, 1.3.8.7). Catalysed by acyl-CoA oxidase: 101243641, 101248057, 101250354, 101265227, Acx1B (778201), Acx1A (778338); acyl-CoA dehydrogenase: 101261954, 101267526.
Step 2: trans-Hexadec-2-enoyl-CoA <=> (S)-3-Hydroxyhexadecanoyl-CoA. (S)-3-Hydroxyhexadecanoyl-CoA <=> trans-Hexadec-2-enoyl-CoA + H2O (R04738, EC 4.2.1.17). Catalysed by enoyl-CoA hydratase: 101263745; enoyl-CoA hydratase/3-hydroxyacyl-CoA dehydrogenase: 101248790, 101252256, 101258102, 101259939, 101261255, 101263592.
Step 3: (S)-3-Hydroxyhexadecanoyl-CoA <=> 3-Oxopalmitoyl-CoA. (S)-3-Hydroxyhexadecanoyl-CoA + NAD+ <=> 3-Oxopalmitoyl-CoA + NADH + H+ (R04737, EC 1.1.1.211, 1.1.1.35). Catalysed by enoyl-CoA hydratase/3-hydroxyacyl-CoA dehydrogenase: 101248790, 101252256, 101258102, 101259939, 101261255, 101263592.
Step 4: 3-Oxopalmitoyl-CoA <=> Tetradecanoyl-CoA + Acetyl-CoA. Tetradecanoyl-CoA + Acetyl-CoA <=> CoA + 3-Oxopalmitoyl-CoA (R03991, EC 2.3.1.16). Catalysed by acetyl-CoA acyltransferase 1: ACAT5 (101255924), ACAT4 (101262853).
Step 5: Tetradecanoyl-CoA => trans-Tetradec-2-enoyl-CoA. Tetradecanoyl-CoA + FAD <=> trans-Tetradec-2-enoyl-CoA + FADH2 (R03990, EC 1.3.3.6, 1.3.8.7). Catalysed by acyl-CoA oxidase: 101243641, 101248057, 101250354, 101265227, Acx1B, Acx1A; acyl-CoA dehydrogenase: 101261954, 101267526.
Step 6: trans-Tetradec-2-enoyl-CoA <=> (S)-3-Hydroxytetradecanoyl-CoA. (S)-3-Hydroxytetradecanoyl-CoA <=> trans-Tetradec-2-enoyl-CoA + H2O (R04740, EC 4.2.1.17). Catalysed by enoyl-CoA hydratase: 101263745; enoyl-CoA hydratase/3-hydroxyacyl-CoA dehydrogenase: 101248790, 101252256, 101258102, 101259939, 101261255, 101263592.
Step 7: (S)-3-Hydroxytetradecanoyl-CoA <=> 3-Oxotetradecanoyl-CoA. (S)-3-Hydroxytetradecanoyl-CoA + NAD+ <=> 3-Oxotetradecanoyl-CoA + NADH (R04739, EC 1.1.1.211, 1.1.1.35). Catalysed by enoyl-CoA hydratase/3-hydroxyacyl-CoA dehydrogenase: 101248790, 101252256, 101258102, 101259939, 101261255, 101263592.
Step 8: 3-Oxotetradecanoyl-CoA <=> Lauroyl-CoA + Acetyl-CoA. Lauroyl-CoA + Acetyl-CoA <=> CoA + 3-Oxotetradecanoyl-CoA (R03858, EC 2.3.1.16). Catalysed by acetyl-CoA acyltransferase 1: ACAT5, ACAT4.
Step 9: Lauroyl-CoA => 2-trans-Dodecenoyl-CoA. Lauroyl-CoA + FAD <=> 2-trans-Dodecenoyl-CoA + FADH2 (R03857, EC 1.3.3.6, 1.3.8.7). Catalysed by acyl-CoA oxidase: 101243641, 101248057, 101250354, 101265227, Acx1B, Acx1A; acyl-CoA dehydrogenase: 101261954, 101267526.
Step 10: 2-trans-Dodecenoyl-CoA <=> (S)-3-Hydroxydodecanoyl-CoA. (S)-3-Hydroxydodecanoyl-CoA <=> 2-trans-Dodecenoyl-CoA + H2O (R04170, EC 4.2.1.17). Catalysed by enoyl-CoA hydratase: 101263745; enoyl-CoA hydratase/3-hydroxyacyl-CoA dehydrogenase: 101248790, 101252256, 101258102, 101259939, 101261255, 101263592.
Step 11: (S)-3-Hydroxydodecanoyl-CoA <=> 3-Oxododecanoyl-CoA. (S)-3-Hydroxydodecanoyl-CoA + NAD+ <=> 3-Oxododecanoyl-CoA + NADH + H+ (R04741, EC 1.1.1.211, 1.1.1.35). Catalysed by enoyl-CoA hydratase/3-hydroxyacyl-CoA dehydrogenase: 101248790, 101252256, 101258102, 101259939, 101261255, 101263592.
Step 12: 3-Oxododecanoyl-CoA <=> Decanoyl-CoA + Acetyl-CoA. Decanoyl-CoA + Acetyl-CoA <=> CoA + 3-Oxododecanoyl-CoA (R04742, EC 2.3.1.16). Catalysed by acetyl-CoA acyltransferase 1: ACAT5, ACAT4.
Step 13: Decanoyl-CoA => trans-Dec-2-enoyl-CoA. Decanoyl-CoA + FAD <=> trans-Dec-2-enoyl-CoA + FADH2 (R04754, EC 1.3.3.6, 1.3.8.7). Catalysed by acyl-CoA oxidase: 101243641, 101248057, 101250354, 101265227, Acx1B, Acx1A; acyl-CoA dehydrogenase: 101261954, 101267526.
Step 14: trans-Dec-2-enoyl-CoA <=> (S)-Hydroxydecanoyl-CoA. (S)-Hydroxydecanoyl-CoA <=> trans-Dec-2-enoyl-CoA + H2O (R04744, EC 4.2.1.17). Catalysed by enoyl-CoA hydratase: 101263745; enoyl-CoA hydratase/3-hydroxyacyl-CoA dehydrogenase: 101248790, 101252256, 101258102, 101259939, 101261255, 101263592.
Step 15: (S)-Hydroxydecanoyl-CoA <=> 3-Oxodecanoyl-CoA. (S)-Hydroxydecanoyl-CoA + NAD+ <=> 3-Oxodecanoyl-CoA + NADH + H+ (R04743, EC 1.1.1.211, 1.1.1.35). Catalysed by enoyl-CoA hydratase/3-hydroxyacyl-CoA dehydrogenase: 101248790, 101252256, 101258102, 101259939, 101261255, 101263592.
Step 16: 3-Oxodecanoyl-CoA <=> Octanoyl-CoA + Acetyl-CoA. Octanoyl-CoA + Acetyl-CoA <=> CoA + 3-Oxodecanoyl-CoA (R03778, EC 2.3.1.16). Catalysed by acetyl-CoA acyltransferase 1: ACAT5, ACAT4.
Step 17: Octanoyl-CoA => trans-Oct-2-enoyl-CoA. Octanoyl-CoA + FAD <=> trans-Oct-2-enoyl-CoA + FADH2 (R03777, EC 1.3.3.6, 1.3.8.7). Catalysed by acyl-CoA oxidase: 101243641, 101248057, 101250354, 101265227, Acx1B, Acx1A; acyl-CoA dehydrogenase: 101261954, 101267526.
Step 18: trans-Oct-2-enoyl-CoA <=> (S)-3-Hydroxyoctanoyl-CoA. (S)-3-Hydroxyoctanoyl-CoA <=> trans-Oct-2-enoyl-CoA + H2O (R04746, EC 4.2.1.17). Catalysed by enoyl-CoA hydratase: 101263745; enoyl-CoA hydratase/3-hydroxyacyl-CoA dehydrogenase: 101248790, 101252256, 101258102, 101259939, 101261255, 101263592.
Step 19: (S)-3-Hydroxyoctanoyl-CoA <=> 3-Oxooctanoyl-CoA. (S)-3-Hydroxyoctanoyl-CoA + NAD+ <=> 3-Oxooctanoyl-CoA + NADH + H+ (R04745, EC 1.1.1.211, 1.1.1.35). Catalysed by enoyl-CoA hydratase/3-hydroxyacyl-CoA dehydrogenase: 101248790, 101252256, 101258102, 101259939, 101261255, 101263592.
Step 20: 3-Oxooctanoyl-CoA <=> Hexanoyl-CoA + Acetyl-CoA. Hexanoyl-CoA + Acetyl-CoA <=> CoA + 3-Oxooctanoyl-CoA (R04747, EC 2.3.1.16). Catalysed by acetyl-CoA acyltransferase 1: ACAT5, ACAT4.
Step 21: Hexanoyl-CoA => trans-Hex-2-enoyl-CoA. Hexanoyl-CoA + FAD <=> trans-Hex-2-enoyl-CoA + FADH2 (R04751, EC 1.3.3.6, 1.3.8.7). Catalysed by acyl-CoA oxidase: 101243641, 101248057, 101250354, 101265227, Acx1B, Acx1A; acyl-CoA dehydrogenase: 101261954, 101267526.
Step 22: trans-Hex-2-enoyl-CoA <=> (S)-Hydroxyhexanoyl-CoA. (S)-Hydroxyhexanoyl-CoA <=> trans-Hex-2-enoyl-CoA + H2O (R04749, EC 4.2.1.17). Catalysed by enoyl-CoA hydratase: 101263745; enoyl-CoA hydratase/3-hydroxyacyl-CoA dehydrogenase: 101248790, 101252256, 101258102, 101259939, 101261255, 101263592.
Step 23: (S)-Hydroxyhexanoyl-CoA <=> 3-Oxohexanoyl-CoA. (S)-Hydroxyhexanoyl-CoA + NAD+ <=> 3-Oxohexanoyl-CoA + NADH + H+ (R04748, EC 1.1.1.211, 1.1.1.35). Catalysed by enoyl-CoA hydratase/3-hydroxyacyl-CoA dehydrogenase: 101248790, 101252256, 101258102, 101259939, 101261255, 101263592.
Step 24: 3-Oxohexanoyl-CoA <=> Butanoyl-CoA + Acetyl-CoA. Acetyl-CoA + Butanoyl-CoA <=> CoA + 3-Oxohexanoyl-CoA (R01177, EC 2.3.1.16, 2.3.1.9). Catalysed by acetyl-CoA C-acetyltransferase: ACAT2 (101256172), ACAT1 (101260435), ACAT3 (101262830); acetyl-CoA acyltransferase 1: ACAT5, ACAT4.
Step 25: Butanoyl-CoA <=> Crotonoyl-CoA. Butanoyl-CoA + FAD <=> FADH2 + Crotonoyl-CoA (R01175, EC 1.3.3.6, 1.3.8.7). Catalysed by acyl-CoA oxidase: 101243641, 101248057, 101250354, 101265227, Acx1B, Acx1A; acyl-CoA dehydrogenase: 101261954, 101267526.
Step 26: Crotonoyl-CoA <=> (S)-3-Hydroxybutanoyl-CoA. (S)-3-Hydroxybutanoyl-CoA <=> Crotonoyl-CoA + H2O (R03026, EC 4.2.1.17). Catalysed by enoyl-CoA hydratase: 101263745; enoyl-CoA hydratase/3-hydroxyacyl-CoA dehydrogenase: 101248790, 101252256, 101258102, 101259939, 101261255, 101263592.
Step 27: (S)-3-Hydroxybutanoyl-CoA <=> Acetoacetyl-CoA. (S)-3-Hydroxybutanoyl-CoA + NAD+ <=> Acetoacetyl-CoA + NADH + H+ (R01975, EC 1.1.1.35). Catalysed by enoyl-CoA hydratase/3-hydroxyacyl-CoA dehydrogenase: 101248790, 101252256, 101258102, 101259939, 101261255, 101263592.
Step 28: Acetoacetyl-CoA <=> Acetyl-CoA. 2 Acetyl-CoA <=> CoA + Acetoacetyl-CoA (R00238, EC 2.3.1.16, 2.3.1.9). Catalysed by acetyl-CoA C-acetyltransferase: ACAT2, ACAT1, ACAT3; acetyl-CoA acyltransferase 1: ACAT5, ACAT4.

## Reaction sequence 3 (genes listed for only part of it)
Step 1: Acetyl-CoA => Malonyl-CoA. ATP + Acetyl-CoA + HCO3- <=> ADP + Orthophosphate + Malonyl-CoA (R00742, EC 6.4.1.2). Catalysed by acetyl-CoA carboxylase, biotin carboxylase subunit: 101267921; acetyl-CoA carboxylase carboxyl transferase subunit alpha: 101248139, 101256513; acetyl-CoA carboxylase carboxyl transferase subunit beta: accD (3950389); acetyl-CoA carboxylase biotin carboxyl carrier protein: 101259549, BCCP1 (543869); acetyl-CoA carboxylase / biotin carboxylase 1: 101250973.
Step 2: Malonyl-CoA => Malonyl-[acyl-carrier protein]. Malonyl-CoA + Acyl-carrier protein <=> CoA + Malonyl-[acyl-carrier protein] (R01626, EC 2.3.1.39). Catalysed by [acyl-carrier-protein] S-malonyltransferase: 101249116.
Step 3: From the substrate of step 1: Acetyl-CoA => Acetyl-[acyl-carrier protein]. Reaction R01624. No gene is listed for this step.
Step 4: Acetyl-[acyl-carrier protein] + Malonyl-[acyl-carrier protein] => Acetoacetyl-[acp]. Reaction R04355 (101245377, 101251311, 101253863, 101256463, 101264039, 101264230, 101267959), as in step 1 of reaction sequence 1.
- Alternative to steps 3-4: Acetyl-CoA + Malonyl-[acyl-carrier protein] => Acetoacetyl-[acp]. Acetyl-CoA + Malonyl-[acyl-carrier protein] <=> Acetoacetyl-[acp] + CoA + CO2 (R10707, EC 2.3.1.180). Catalysed by 3-oxoacyl-[acyl-carrier-protein] synthase III: 101244208, 101249057.

## Reaction sequence 4 (genes listed for only part of it)
Step 1: (6Z,9Z,12Z,15Z,18Z,21Z)-Tetracosahexaenoyl-CoA => (2E,6Z,9Z,12Z,15Z,18Z,21Z)-Tetracosaheptaenoyl-CoA. (6Z,9Z,12Z,15Z,18Z,21Z)-Tetracosahexaenoyl-CoA + Oxygen <=> (2E,6Z,9Z,12Z,15Z,18Z,21Z)-Tetracosaheptaenoyl-CoA + Hydrogen peroxide (R07934, EC 1.3.3.6). Catalysed by acyl-CoA oxidase: 101243641, 101248057, 101250354, 101265227, Acx1B, Acx1A.
Step 2: (2E,6Z,9Z,12Z,15Z,18Z,21Z)-Tetracosaheptaenoyl-CoA => (3R,6Z,9Z,12Z,15Z,18Z,21Z)-3-Hydroxytetracosahexaenoyl-CoA. Reaction R07935. No gene is listed for this step.
Step 3: (3R,6Z,9Z,12Z,15Z,18Z,21Z)-3-Hydroxytetracosahexaenoyl-CoA => (6Z,9Z,12Z,15Z,18Z,21Z)-3-Oxotetracosahexaenoyl-CoA. Reaction R07936. No gene is listed for this step.
Step 4: (6Z,9Z,12Z,15Z,18Z,21Z)-3-Oxotetracosahexaenoyl-CoA => (4Z,7Z,10Z,13Z,16Z,19Z)-Docosahexaenoyl-CoA. (4Z,7Z,10Z,13Z,16Z,19Z)-Docosahexaenoyl-CoA + Acetyl-CoA <=> CoA + (6Z,9Z,12Z,15Z,18Z,21Z)-3-Oxotetracosahexaenoyl-CoA (R07937, EC 2.3.1.16). Catalysed by acetyl-CoA acyltransferase 1: ACAT5, ACAT4.
Step 5: New starting compound: (6Z,9Z,12Z,15Z,18Z)-Tetracosapentaenoyl-CoA => (2E,6Z,9Z,12Z,15Z,18Z)-Tetracosahexaenoyl-CoA. (6Z,9Z,12Z,15Z,18Z)-Tetracosapentaenoyl-CoA + Oxygen <=> (2E,6Z,9Z,12Z,15Z,18Z)-Tetracosahexaenoyl-CoA + Hydrogen peroxide (R07950, EC 1.3.3.6). Catalysed by acyl-CoA oxidase: 101243641, 101248057, 101250354, 101265227, Acx1B, Acx1A.
Step 6: (2E,6Z,9Z,12Z,15Z,18Z)-Tetracosahexaenoyl-CoA => (3R,6Z,9Z,12Z,15Z,18Z)-3-Hydroxytetracosapentaenoyl-CoA. Reaction R07951. No gene is listed for this step.
Step 7: (3R,6Z,9Z,12Z,15Z,18Z)-3-Hydroxytetracosapentaenoyl-CoA => (6Z,9Z,12Z,15Z,18Z)-3-Oxotetracosapentaenoyl-CoA. Reaction R07952. No gene is listed for this step.
Step 8: (6Z,9Z,12Z,15Z,18Z)-3-Oxotetracosapentaenoyl-CoA => (4Z,7Z,10Z,13Z,16Z)-Docosapentaenoyl-CoA. (4Z,7Z,10Z,13Z,16Z)-Docosapentaenoyl-CoA + Acetyl-CoA <=> CoA + (6Z,9Z,12Z,15Z,18Z)-3-Oxotetracosapentaenoyl-CoA (R07953, EC 2.3.1.16). Catalysed by acetyl-CoA acyltransferase 1: ACAT5, ACAT4.

## Further reactions
- trans-Hex-2-enoyl-CoA => Hexanoyl-CoA. trans-Hex-2-enoyl-CoA + NADPH + H+ <=> Hexanoyl-CoA + NADP+ (R06985, EC 1.3.1.38). Catalysed by mitochondrial enoyl-[acyl-carrier protein] reductase / trans-2-enoyl-CoA reductase: 101247598, 101253659, 101253969.
- trans-Oct-2-enoyl-CoA => Octanoyl-CoA. Octanoyl-CoA + NADP+ <=> trans-Oct-2-enoyl-CoA + NADPH + H+ (R03776, EC 1.3.1.38). Catalysed by mitochondrial enoyl-[acyl-carrier protein] reductase / trans-2-enoyl-CoA reductase: 101247598, 101253659, 101253969.
- trans-Dec-2-enoyl-CoA => Decanoyl-CoA. Decanoyl-CoA + NADP+ <=> trans-Dec-2-enoyl-CoA + NADPH + H+ (R04753, EC 1.3.1.38). Catalysed by mitochondrial enoyl-[acyl-carrier protein] reductase / trans-2-enoyl-CoA reductase: 101247598, 101253659, 101253969.
- 2-trans-Dodecenoyl-CoA => Lauroyl-CoA. Lauroyl-CoA + NADP+ <=> 2-trans-Dodecenoyl-CoA + NADPH + H+ (R03856, EC 1.3.1.38). Catalysed by mitochondrial enoyl-[acyl-carrier protein] reductase / trans-2-enoyl-CoA reductase: 101247598, 101253659, 101253969.
- trans-Tetradec-2-enoyl-CoA => Tetradecanoyl-CoA. Tetradecanoyl-CoA + NADP+ <=> trans-Tetradec-2-enoyl-CoA + NADPH + H+ (R03989, EC 1.3.1.38). Catalysed by mitochondrial enoyl-[acyl-carrier protein] reductase / trans-2-enoyl-CoA reductase: 101247598, 101253659, 101253969.
- trans-Hexadec-2-enoyl-CoA => Palmitoyl-CoA. Palmitoyl-CoA + NADP+ <=> trans-Hexadec-2-enoyl-CoA + NADPH + H+ (R01278, EC 1.3.1.38). Catalysed by mitochondrial enoyl-[acyl-carrier protein] reductase / trans-2-enoyl-CoA reductase: 101247598, 101253659, 101253969.
- Hexadecanoic acid => Palmitoyl-CoA. ATP + Hexadecanoic acid + CoA <=> AMP + Palmitoyl-CoA + Diphosphate (R01280, EC 6.2.1.3). Catalysed by long-chain-fatty-acid---CoA ligase: 101244443, 101246288, 101246995, 101249020, 101255032, 101255334, 101257097, 101259176, 101259379, 101262955, 101264646, 101268145.
- Hexadecanoyl-[acp] => Hexadecanoic acid. Hexadecanoyl-[acp] + H2O <=> Acyl-carrier protein + Hexadecanoic acid (R01706, EC 3.1.2.14). Catalysed by fatty acyl-ACP thioesterase B: 101245130, 101261397.
- Hexadecanoyl-[acp] => 3-Oxostearoyl-[acp]. Hexadecanoyl-[acp] + Malonyl-[acyl-carrier protein] <=> 3-Oxostearoyl-[acp] + Acyl-carrier protein + CO2 (R07762, EC 2.3.1.179). Catalysed by 3-oxoacyl-[acyl-carrier-protein] synthase II: 101245377, 101251311, 101253863, 101256463, 101264039, 101264230, 101267959.
- 3-Oxostearoyl-[acp] => (3R)-3-Hydroxyoctadecanoyl-[acyl-carrier protein]. 3-Oxostearoyl-[acp] + NADPH + H+ <=> (3R)-3-Hydroxyoctadecanoyl-[acyl-carrier protein] + NADP+ (R07763, EC 1.1.1.100). Catalysed by 3-oxoacyl-[acyl-carrier protein] reductase: 101249180, 101249464, 101255205, 101260342, 101264311, 109118694.
- (3R)-3-Hydroxyoctadecanoyl-[acyl-carrier protein] => (2E)-Octadecenoyl-[acp]. (3R)-3-Hydroxyoctadecanoyl-[acyl-carrier protein] <=> (2E)-Octadecenoyl-[acp] + H2O (R07764, EC 2.3.1.-, 4.2.1.-). Catalysed by 3-hydroxyacyl-[acyl-carrier-protein] dehydratase: 101266461.
- (2E)-Octadecenoyl-[acp] => Octadecanoyl-[acyl-carrier protein]. (2E)-Octadecenoyl-[acp] + NADH + H+ <=> Octadecanoyl-[acyl-carrier protein] + NAD+ (R07765, EC 1.3.1.9). Catalysed by enoyl-[acyl-carrier protein] reductase I: 101248511, 101252237.
- Links Octadecanoyl-[acyl-carrier protein] and Oleoyl-[acyl-carrier protein]. Octadecanoyl-[acyl-carrier protein] + 2 Reduced ferredoxin + Oxygen + 2 H+ <=> Oleoyl-[acyl-carrier protein] + 2 Oxidized ferredoxin + 2 H2O (R03370, EC 1.14.19.2). Catalysed by acyl-[acyl-carrier protein] desaturase: 101245370, 101245664, 101246830, 101250561, 101257379, 101266607.
- Palmitoyl-CoA => Hexadecanoic acid. Palmitoyl-CoA + H2O <=> CoA + Hexadecanoic acid (R01274, EC 3.1.2.22). Catalysed by palmitoyl-protein thioesterase: 101253613, 101260474, 101264960.
- 3-Oxostearoyl-CoA => 3-Hydroxyoctadecanoyl-CoA. 3-Oxostearoyl-CoA + NADPH + H+ <=> 3-Hydroxyoctadecanoyl-CoA + NADP+ (R07759, EC 1.1.1.330). Catalysed by 17beta-estradiol 17-dehydrogenase / very-long-chain 3-oxoacyl-CoA reductase: 101253896, 101255347.
- 3-Hydroxyoctadecanoyl-CoA => (2E)-Octadecenoyl-CoA. 3-Hydroxyoctadecanoyl-CoA <=> (2E)-Octadecenoyl-CoA + H2O (R07760, EC 4.2.1.134). Catalysed by very-long-chain (3R)-3-hydroxyacyl-CoA dehydratase: 101245050, 101246492, 101262991.
- (2E)-Octadecenoyl-CoA => Stearoyl-CoA. (2E)-Octadecenoyl-CoA + NADPH + H+ <=> Stearoyl-CoA + NADP+ (R07761, EC 1.3.1.93). Catalysed by very-long-chain enoyl-CoA reductase: 101263911.
- Links Oleoyl-CoA and Linoleoyl-CoA. Oleoyl-CoA + 2 Ferrocytochrome b5 + Oxygen + 2 H+ <=> Linoleoyl-CoA + 2 Ferricytochrome b5 + 2 H2O (R11043, EC 1.14.19.6). Catalysed by omega-6 fatty acid desaturase / acyl-lipid omega-6 desaturase (Delta-12 desaturase): 101248657, 101250481, SlFAD2-7 (101255474), 101256767, 101259966, 109119181, 112941338, 138340542, 138340543, 138340572, 138340591, cevi19 (544107).
- Malonate => Malonyl-CoA. ATP + Malonate + CoA <=> AMP + Diphosphate + Malonyl-CoA (R12300, EC 6.2.1.76, 6.2.1.-). Catalysed by malonyl-CoA/methylmalonyl-CoA synthetase: 101245036.

This pathway is Fatty acid metabolism - Solanum lycopersicum (tomato).
KEGG pathway sly01212
Class: Pathway map

## Modules complete in this genome
- beta-Oxidation, acyl-CoA synthesis (M00086)
- Fatty acid elongation in endoplasmic reticulum (M00415)
- Fatty acid biosynthesis, initiation (M00082)
- Fatty acid biosynthesis, elongation (M00083)
- beta-Oxidation (M00087)
